One subsystem of Streptococcus_criceti_MAG_02_testmultiplegenomes (TheMEMOLab/SalmonMicrobialGenomeAtlas_SMGA), a genome-scale metabolic model of Streptococcus criceti: 8 reactions and 7 genes.

reaction | equation | compartment | EC | gene rule | PMID
(R)-2,3-Dihydroxy-3-methylpentanoate:NADP+ oxidoreductase | (R)-2,3-Dihydroxy-3-methylpentanoate + Nicotinamide adenine dinucleotide phosphate <=> (R)-3-Hydroxy-3-methyl-2-oxopentanoate + proton + Nicotinamide adenine dinucleotide phosphate - reduced | cytosol | - | Streptococcus_criceti_MAG_02__testmultiplegenomes.RAST.CDS.2815 | -
3-methyl-2-oxobutanoate synthase | 3-Carboxy-3-hydroxy-4-methylpentanoate + Coenzyme A + proton <=> 3-methyl-2-oxobutanoate + Acetyl-CoA + Water | cytosol | - | Streptococcus_criceti_MAG_02__testmultiplegenomes.RAST.CDS.2065 | -
pyruvatethiamin diphosphate acetaldehydetransferase | proton + Pyruvate + Thiamine diphosphate => Carbon dioxide + Hydroxy ethyl Thiamin diphosphate | cytosol | - | Streptococcus_criceti_MAG_02__testmultiplegenomes.RAST.CDS.3435 or Streptococcus_criceti_MAG_02__testmultiplegenomes.RAST.CDS.2002 | -
ketol-acid reductoisomerase (2,3-dihydroxy-3-methylbutanoate) | (R)-2,3-Dihydroxy-3-methylbutanoate + Nicotinamide adenine dinucleotide phosphate <=> (S)-2-Acetolactate + proton + Nicotinamide adenine dinucleotide phosphate - reduced | cytosol | 1.1.1.383, 1.1.1.86 | Streptococcus_criceti_MAG_02__testmultiplegenomes.RAST.CDS.2815 | -
ketol-acid reductoisomerase (2,3-dihydroxy-3-methylbutanoate) | (R)-2,3-Dihydroxy-3-methylbutanoate + Nicotinamide adenine dinucleotide phosphate <=> 2-Oxo-3-hydroxyisovalerate + proton + Nicotinamide adenine dinucleotide phosphate - reduced | cytosol | - | Streptococcus_criceti_MAG_02__testmultiplegenomes.RAST.CDS.2815 | -
Lipoamide synthase | S-Acetyldihydrolipoamide + Thiamine diphosphate => Hydroxy ethyl Thiamin diphosphate + lipoamide | cytosol | - | Streptococcus_criceti_MAG_02__testmultiplegenomes.RAST.CDS.2002 | -
2-Methylacetyl-CoA thiolase | 2-methylacetoacetyl-CoA(4-) + Coenzyme A => Acetyl-CoA + Propanoyl-CoA | cytosol | 2.3.1.16, 2.3.1.9 | Streptococcus_criceti_MAG_02__testmultiplegenomes.RAST.CDS.3574 | -
3-oxoacid CoA-transferase (Succinyl-CoA: acetoacetate) | Acetoacetate + Succinyl-CoA <=> Acetoacetyl-CoA + Succinate | cytosol | - | Streptococcus_criceti_MAG_02__testmultiplegenomes.RAST.CDS.3575 or Streptococcus_criceti_MAG_02__testmultiplegenomes.RAST.CDS.3576 | -

Subsystem: Valine, leucine, and isoleucine metabolism